One subsystem of Mergem of model_cgriseus translated to metanetx (mergem v1.1.0) (natJimenez/eukaryo_methods), a genome-scale metabolic model of an organism or community that the file does not name: 11 reactions and 19 genes.
The model file names no subsystems; reactions are grouped by the subsystem or pathway that their identifiers have in BiGG, VMH, KEGG or MetaCyc, so a group may be only a fragment of its pathway.

1. trans-2-Methyl-5-isopropylhexa-2,5-dienoyl-CoA + H2O <=> 3-Hydroxy-2,6-dimethyl-5-methylene-heptanoyl-CoA, EC 4.2.1.17
   H2O + trans-2-Methyl-5-isopropylhexa-2,5-dienoyl-CoA <-> 3-Hydroxy-2,6-dimethyl-5-methylene-heptanoyl-CoA  (mitochondria)
   Genes: EGW11463_1 or EGV95842_1 or EGV95900_1 or EGW10076_1

2. cis-2-Methyl-5-isopropylhexa-2,5-dienoyl-CoA + H2O <=> 3-Hydroxy-2,6-dimethyl-5-methylene-heptanoyl-CoA, EC 4.2.1.17
   H2O + cis-2-Methyl-5-isopropylhexa-2,5-dienoyl-CoA <-> 3-Hydroxy-2,6-dimethyl-5-methylene-heptanoyl-CoA  (mitochondria)
   Genes: EGV95842_1 or EGW11463_1 or EGV95900_1 or EGW10076_1

3. trans-2-Methyl-5-isopropylhexa-2,5-dienoyl-CoA + H2O <=> 3-Hydroxy-2,6-dimethyl-5-methylene-heptanoyl-CoA, EC 4.2.1.17
   H2O + trans-2-Methyl-5-isopropylhexa-2,5-dienoyl-CoA <-> 3-Hydroxy-2,6-dimethyl-5-methylene-heptanoyl-CoA  (peroxisome)
   Genes: EGV95842_1 or EGW10076_1 or EGV95900_1 or EGW11463_1

4. cis-2-Methyl-5-isopropylhexa-2,5-dienoyl-CoA + H2O <=> 3-Hydroxy-2,6-dimethyl-5-methylene-heptanoyl-CoA, EC 4.2.1.17
   cis-2-Methyl-5-isopropylhexa-2,5-dienoyl-CoA + H2O <-> 3-Hydroxy-2,6-dimethyl-5-methylene-heptanoyl-CoA  (peroxisome)
   Genes: EGV95842_1 or EGW10076_1 or EGV95900_1 or EGW11463_1

5. Perillyl aldehyde + H2O + NAD+ <=> Perillic acid + NADH + H+, EC 1.2.1.3
   H2O + NAD+ + Perillyl aldehyde <-> H+ + Perillic acid + NADH  (mitochondria)
   Genes: EGW04004_1 or EGW07916_1 or EGW14239_1 or EGW14282_1 or EGW01286_1 or EGW12364_1 or I79_000309 or EGW01285_1 or EGV93843_1 or I79_000170 or EGW02516_1 or EGW02517_1 or EGW06556_1 or EGW07431_1 or EGV92911_1

6. (4R)-7-Hydroxy-4-isopropenyl-7-methyl-2-oxo-oxepanone <=> (3R)-3-Isopropenyl-6-oxoheptanoate, EC 1.14.13.105
   (4R)-7-Hydroxy-4-isopropenyl-7-methyl-2-oxo-oxepanone <-> (3R)-3-Isopropenyl-6-oxoheptanoate  (cytoplasmic)

7. trans-2-Methyl-5-isopropylhexa-2,5-dienoyl-CoA + H2O <=> 3-Hydroxy-2,6-dimethyl-5-methylene-heptanoyl-CoA
   trans-2-Methyl-5-isopropylhexa-2,5-dienoyl-CoA + H2O <-> 3-Hydroxy-2,6-dimethyl-5-methylene-heptanoyl-CoA  (cytoplasmic)

8. cis-2-Methyl-5-isopropylhexa-2,5-dienoyl-CoA + H2O <=> 3-Hydroxy-2,6-dimethyl-5-methylene-heptanoyl-CoA
   cis-2-Methyl-5-isopropylhexa-2,5-dienoyl-CoA + H2O <-> 3-Hydroxy-2,6-dimethyl-5-methylene-heptanoyl-CoA  (cytoplasmic)

9. Perillyl aldehyde + H2O + NAD+ <=> Perillic acid + NADH + H+, EC 1.2.1.3
   NAD+ + H2O + Perillyl aldehyde <-> Perillic acid + NADH + H+  (peroxisome)
   Genes: I79_000170 or EGW14239_1 or EGW07431_1 or EGW06556_1 or EGV92911_1 or EGW04004_1 or EGW01286_1 or EGW01285_1 or EGW14282_1 or EGW02517_1 or EGW07916_1 or EGW12364_1 or EGW02516_1 or EGV93843_1 or I79_000309

10. Perillyl aldehyde + H2O + NAD+ <=> Perillic acid + NADH + H+, EC 1.2.1.3
   NAD+ + H2O + Perillyl aldehyde <-> NADH + Perillic acid + H+  (cytoplasmic)
   Genes: EGW12364_1 or EGW14239_1 or EGW02516_1 or EGV92911_1 or EGW01286_1 or EGW06556_1 or EGW04004_1 or EGW07431_1 or EGW14282_1 or EGV93843_1 or I79_000309 or EGW02517_1 or I79_000170 or EGW01285_1 or EGW07916_1

11. (4S)-7-Hydroxy-4-isopropenyl-7-methyl-2-oxo-oxepanone <=> (3S)-3-Isopropenyl-6-oxoheptanoate, EC 1.14.13.105
   (4S)-7-Hydroxy-4-isopropenyl-7-methyl-2-oxo-oxepanone <-> (3S)-3-Isopropenyl-6-oxoheptanoate  (cytoplasmic)

Subsystem: Limonene and pinene degradation